A KEGG organism pathway
Organism: Amphiprion ocellaris (clown anemonefish) (Eukaryotes > Animals > Fishes > other Teleostei) (part 12 of 14)
The steps and any description are KEGG's general ones. This genome's genes are matched to them by orthology.

Further reactions:
- (5-L-Glutamyl)-L-amino acid <=> 5-Oxoproline. (5-L-Glutamyl)-L-amino acid <=> 5-Oxoproline + L-Amino acid (R03749, EC 4.3.2.9). Catalysed by gamma-glutamylcyclotransferase: ggcta, ggctb.
- Glutathione <=> R-S-Glutathione. RX + Glutathione <=> Halide + R-S-Glutathione (R03522, EC 2.5.1.18). Catalysed by glutathione S-transferase: 111572204, 111572205, 111572206, 111572207, gstt2 (111573058), mgst2 (111573627), mgst3b (111574660), 111575699, 111575710, 111576124, 111576129, 111576130, 111576131, 111576132, 111576133, 111576134, 111576135, mgst1.1 (111579282), 111580714, 111580715, 111580716, gsta.1 (111581407), gstt1a (111584020), 111586005, mgst3a (111587350), 129347240; glutathione S-transferase kappa 1: 111576829, 111576831, 111582043; glutathione transferase: lancl1 (111571823).
- R-S-Glutathione <=> R-S-Cysteinylglycine. R-S-Glutathione + H2O <=> R-S-Cysteinylglycine + L-Glutamate (R03916, EC 2.3.2.2). Catalysed by gamma-glutamyltranspeptidase / glutathione hydrolase: ggt7, 111579944, 111582603; gamma-glutamyltranspeptidase / glutathione hydrolase / leukotriene-C4 hydrolase: ggt5a, ggt1a, 111581838, ggt1b.
- R-S-Cysteinylglycine <=> S-Substituted L-cysteine. R-S-Cysteinylglycine + H2O <=> S-Substituted L-cysteine + Glycine (R04951, EC 3.4.11.1, 3.4.11.2). Catalysed by leucyl aminopeptidase: zgc:152830; aminopeptidase N: 111567889, 111578062, 111578069, 111578088, 111587407, 111587408; cytosol aminopeptidase: lap3.
- S-Substituted L-cysteine <=> S-Substituted N-acetyl-L-cysteine. Acetyl-CoA + S-Substituted L-cysteine <=> CoA + S-Substituted N-acetyl-L-cysteine (R04950, EC 2.3.1.80). Catalysed by N-acetyltransferase 8: 111566213, 111578760, nat8 (111578761), 111579626, nat8l2 (111579628).
- Glutathione disulfide <=> Glutathione. 2 Glutathione + NADP+ <=> Glutathione disulfide + NADPH + H+ (R00115, EC 1.8.1.7). Catalysed by glutathione reductase (NADPH): gsr (111583273).
- Glutathione <=> 5-Oxoproline + Cys-Gly. Glutathione <=> Cys-Gly + 5-Oxoproline (R11861, EC 4.3.2.7). Catalysed by glutathione-specific gamma-glutamylcyclotransferase: chac1 (111574738), chac2 (111577895), 111583648.
- Glutathione disulfide <=> Glutathione. Hydrogen peroxide + 2 Glutathione <=> Glutathione disulfide + 2 H2O (R00274, EC 1.11.1.9). Catalysed by glutathione peroxidase: gpx9 (111567860), gpx3 (111577687), gpx8 (111580757), gpx1b (111581951), gpx7 (111582504), gpx2 (111588174).
- Glutathione disulfide <=> Glutathione. Insulin + 2 Glutathione <=> Reduced insulin + Glutathione disulfide (R02824, EC 1.8.4.2). Catalysed by protein-disulfide reductase (glutathione): txndc12 (111585887).
- Glutathione disulfide <=> Glutathione. Lipid hydroperoxide + 2 Glutathione <=> Lipid + Glutathione disulfide + 2 H2O (R03167, EC 1.11.1.12). Catalysed by phospholipid-hydroperoxide glutathione peroxidase: gpx4a (111563473), 111571007.
- Glutathione disulfide <=> Glutathione. Protein dithiol + Glutathione disulfide <=> Protein disulfide + 2 Glutathione (R03915, EC 1.8.4.2). Catalysed by protein-disulfide reductase (glutathione): txndc12.
- Glutathione disulfide <=> Glutathione. 2 Glutathione + ROOH <=> Glutathione disulfide + H2O + ROH (R12578, EC 1.11.1.27). Catalysed by peroxiredoxin 6: prdx6, 111587176.
- Lc4Cer <=> 3'-isoLM1. CMP-N-acetylneuraminate + Lc4Cer <=> CMP + 3'-isoLM1 (R06153, EC 2.4.3.6). Catalysed by N-acetyllactosaminide alpha-2,3-sialyltransferase (sialyltransferase 6): st3gal3a (111564038), st3gal3b (111570593); beta-galactoside alpha-2,3-sialyltransferase (sialyltransferase 4C): st3gal4 (111569177).
- Paragloboside <=> nLc5Cer. UDP-N-acetyl-D-glucosamine + Paragloboside <=> UDP + nLc5Cer (R05975, EC 2.4.1.149). Catalysed by N-acetyllactosaminide beta-1,3-N-acetylglucosaminyltransferase: si:dkey-160o24.3 (111567613), si:dkey-175m17.6 (111571528), b3gnt2b (111585264), b3gnt2a (118469835); beta-1,3-N-acetylglucosaminyltransferase 3: b3gnt3 (111576549), 111584703, 111584710, 111584717, 111584724, 111584732.
- nLc5Cer <=> nLc6Cer. UDP-D-galactose + nLc5Cer <=> UDP + nLc6Cer (R06033, EC 2.4.1.-). Catalysed by beta-1,4-galactosyltransferase 1: 111565921, 111569747, 111569748, 111585098, 111585099, b4galt1l; beta-1,4-galactosyltransferase 3: b4galt3, si:dkey-199f5.8; beta-1,4-galactosyltransferase 4: b4galt4.
- IV2Fuc-nLc4Cer <=> III3,IV2Fuc-nLc4Cer. GDP-L-fucose + IV2Fuc-nLc4Cer <=> GDP + III3,IV2Fuc-nLc4Cer (R06095, EC 2.4.1.152, 2.4.1.-). Catalysed by 4-galactosyl-N-acetylglucosaminide 3-alpha-L-fucosyltransferase: fut9a (111573291); galactoside alpha-1,3-fucosyltransferase 4: 111570213.
- Paragloboside <=> III3Fuc-nLc4Cer. GDP-L-fucose + Paragloboside <=> GDP + III3Fuc-nLc4Cer (R06025, EC 2.4.1.152, 2.4.1.-). Catalysed by 4-galactosyl-N-acetylglucosaminide 3-alpha-L-fucosyltransferase: fut9a; galactoside alpha-1,3-fucosyltransferase 4: 111570213.
- L-Fucose <=> L-Fucono-1,5-lactone. L-Fucose + NAD+ <=> L-Fucono-1,5-lactone + NADH + H+ (R08926, EC 1.1.1.122). Catalysed by D-threo-aldose 1-dehydrogenase: hsd17b14.
- Dolichyl diphosphate <=> Dolichyl phosphate. Dolichyl diphosphate + H2O <=> Dolichyl phosphate + Orthophosphate (R01004, EC 3.6.1.43). Catalysed by dolichyldiphosphatase: dolpp1 (111564090).
- Peptide <=> L-Proline. Peptide + H2O <=> L-Proline + Peptide (R00135, EC 3.4.11.5). Catalysed by cytosol aminopeptidase: lap3.
- Pyridoxal <=> Pyridoxal phosphate. Pyridoxal phosphate + H2O <=> Pyridoxal + Orthophosphate (R00173, EC 3.1.3.74). Catalysed by pyridoxal phosphatase: pdxp; pyridoxal phosphate phosphatase PHOSPHO2: phospho2.
- P1,P3-Bis(5'-adenosyl) triphosphate <=> ADP. P1,P3-Bis(5'-adenosyl) triphosphate + H2O <=> ADP + AMP (R00187, EC 3.6.1.29). Catalysed by bis(5'-adenosyl)-triphosphatase: fhit (111572842); ectonucleotide pyrophosphatase/phosphodiesterase family member 4: enpp4 (111562796).
- 4-Hydroxy-2-oxoglutarate <=> Glyoxylate. 4-Hydroxy-2-oxoglutarate <=> Pyruvate + Glyoxylate (R00470, EC 4.1.3.16). Catalysed by 4-hydroxy-2-oxoglutarate aldolase: hoga1.
- L-Asparagine <=> L-Aspartate. L-Asparagine + H2O <=> L-Aspartate + Ammonia (R00485, EC 3.5.1.1). Catalysed by L-asparaginase / beta-aspartyl-peptidase: asrgl1 (111570509), si:dkey-103j14.5 (111585607).
- L-Asparagine <=> L-Aspartate. ATP + L-Aspartate + L-Glutamine + H2O <=> AMP + Diphosphate + L-Asparagine + L-Glutamate (R00578, EC 6.3.5.4). Catalysed by asparagine synthase (glutamine-hydrolysing): asns (111571233).
- ITP <=> IDP. ITP + H2O <=> IDP + Orthophosphate (R00719, EC 3.6.1.5). Catalysed by apyrase: entpd1, entpd3.
- IDP <=> IMP. IDP + H2O <=> IMP + Orthophosphate (R00961, EC 3.6.1.5, 3.6.1.6, 3.6.1.64). Catalysed by apyrase: entpd1, entpd3; ectonucleoside triphosphate diphosphohydrolase 5/6: entpd6, entpd5a, entpd5b; soluble calcium-activated nucleotidase 1: cant1a, cant1b; ectonucleoside triphosphate diphosphohydrolase 4: entpd4; U8 snoRNA-decapping enzyme: zgc:103759 (111568682).
- ITP <=> IMP. ITP + H2O <=> IMP + Diphosphate (R00720, EC 3.6.1.66). Catalysed by XTP/dITP diphosphohydrolase: itpa.
- ITP <=> IDP. ATP + IDP <=> ADP + ITP (R00722, EC 2.7.4.6). Catalysed by nucleoside-diphosphate kinase: nme3, nme4, 111579309, 111581431, nme7, nme6; adenylate/nucleoside-diphosphate kinase: ak9.
- Ethanol <=> Acetaldehyde. Ethanol + NADP+ <=> Acetaldehyde + NADPH + H+ (R00746, EC 1.1.1.2). Catalysed by alcohol dehydrogenase (NADP+): akr1a1b, akr1a1a.
- Ethanol <=> Acetaldehyde. Ethanol + NAD+ <=> Acetaldehyde + NADH + H+ (R00754, EC 1.1.1.1). Catalysed by S-(hydroxymethyl)glutathione dehydrogenase / alcohol dehydrogenase: 111562574, 111562590, 111562591, 111562592, 111562593, 111568344, 111588371, 111588373, 129347215.
- D-Sorbitol <=> D-Fructose. D-Sorbitol + NAD+ <=> D-Fructose + NADH + H+ (R00875, EC 1.1.1.14). Catalysed by L-iditol 2-dehydrogenase: sord.
- P1,P4-Bis(5'-uridyl) tetraphosphate <=> UTP. P1,P4-Bis(5'-uridyl) tetraphosphate + H2O <=> UTP + UMP (R00969, EC 3.6.1.17). Catalysed by bis(5'-nucleosidyl)-tetraphosphatase: nudt2.
- Dolichyl phosphate D-mannose <=> GDP-mannose + Dolichyl phosphate. GDP-mannose + Dolichyl phosphate <=> GDP + Dolichyl phosphate D-mannose (R01009, EC 2.4.1.83). Catalysed by dolichol-phosphate mannosyltransferase: dpm1 (111570588); dolichol phosphate-mannose biosynthesis regulatory protein: dpm2; dolichol-phosphate mannosyltransferase subunit 3: dpm3 (111569207).
- D-Ribose <=> D-Ribose 5-phosphate. ATP + D-Ribose <=> ADP + D-Ribose 5-phosphate (R01051, EC 2.7.1.15). Catalysed by ribokinase: rbks (111571171).
- ADP-ribose <=> D-Ribose 5-phosphate. ADP-ribose + H2O <=> AMP + D-Ribose 5-phosphate (R01054, EC 3.6.1.13, 3.6.1.53). Catalysed by manganese-dependent ADP-ribose/CDP-alcohol diphosphatase: adprm (111572502); ADP-ribose diphosphatase / 8-oxo-dGDP phosphatase / ADP-D-ribose pyrophosphorylase: nudt5 (111579133); ADP-ribose diphosphatase: nudt9 (111565367).
- Histamine <=> L-Histidine. L-Histidine <=> Histamine + CO2 (R01167, EC 4.1.1.22). Catalysed by histidine decarboxylase: hdc (111577617).
- P1,P4-Bis(5'-guanosyl) tetraphosphate <=> GTP. P1,P4-Bis(5'-guanosyl) tetraphosphate + H2O <=> GTP + GMP (R01232, EC 3.6.1.17). Catalysed by bis(5'-nucleosidyl)-tetraphosphatase: nudt2.
- 2-Oxosuccinamate <=> Oxaloacetate. 2-Oxosuccinamate + H2O <=> Oxaloacetate + Ammonia (R00348, EC 3.5.1.3). Catalysed by omega-amidase: nit2.
- Acyl-[acyl-carrier protein] <=> trans-2,3-Dehydroacyl-[acyl-carrier protein]. Acyl-[acyl-carrier protein] + NADP+ <=> trans-2,3-Dehydroacyl-[acyl-carrier protein] + NADPH + H+ (R01404, EC 1.3.1.-). Catalysed by fatty acid synthase, animal type: fasn; mitochondrial enoyl-[acyl-carrier protein] reductase / trans-2-enoyl-CoA reductase: mecr.
- D-Xylose <=> D-Xylonolactone. D-Xylose + NADP+ <=> D-Xylonolactone + NADPH + H+ (R01430, EC 1.1.1.179). Catalysed by dihydrodiol dehydrogenase / D-xylose 1-dehydrogenase (NADP): dhdh.2 (111567618), 111571659.
- D-Xylose <=> Xylitol. Xylitol + NADP+ <=> D-Xylose + NADPH + H+ (R01431, EC 1.1.1.21). Catalysed by aldehyde reductase: 111563385.
- D-Xylose <=> D-Xylulose (R01432, EC 5.3.1.5). Catalysed by xylose isomerase: 111569415.
- Cob(I)alamin <=> Cobamide coenzyme. ATP + Cob(I)alamin <=> Triphosphate + Cobamide coenzyme (R01492, EC 2.5.1.17). Catalysed by cob(I)alamin adenosyltransferase: mmab.
- Deoxycytidine <=> dCMP. dCMP + H2O <=> Deoxycytidine + Orthophosphate (R01664, EC 3.1.3.5, 3.1.3.89). Catalysed by 5'-nucleotidase: 111562645, nt5c2a, 111566196, nt5c1aa, nt5c2l1, nt5c2b, 111571616, 111577961, 111583148; 5'-deoxynucleotidase: hddc2; 5'-nucleotidase: nt5e.
- Deoxycytidine <=> dCMP. ATP + Deoxycytidine <=> ADP + dCMP (R01666, EC 2.7.1.74). Catalysed by deoxycitidine/deoxyadenosine/deoxyguanosine kinase: 111563398, dck.
- Pyridoxal <=> 4-Pyridoxate. Pyridoxal + Oxygen + H2O <=> 4-Pyridoxate + Hydrogen peroxide (R01709, EC 1.2.3.1). Catalysed by aldehyde oxidase: aox6.
- Pyridoxal <=> Pyridoxamine. Pyridoxamine + H2O + Oxygen <=> Pyridoxal + Ammonia + Hydrogen peroxide (R01710, EC 1.4.3.5). Catalysed by pyridoxamine 5'-phosphate oxidase: pnpo.
- Pyridoxal <=> Pyridoxine. Pyridoxine + Oxygen <=> Pyridoxal + Hydrogen peroxide (R01711, EC 1.4.3.5). Catalysed by pyridoxamine 5'-phosphate oxidase: pnpo.
- (R)-S-Lactoylglutathione <=> (R)-Lactate. (R)-S-Lactoylglutathione + H2O <=> Glutathione + (R)-Lactate (R01736, EC 3.1.2.6). Catalysed by hydroxyacylglutathione hydrolase: hagh (111578204), 111578207.
- D-Sorbitol <=> alpha-D-Glucose. D-Sorbitol + NADP+ <=> alpha-D-Glucose + NADPH + H+ (R01787, EC 1.1.1.21). Catalysed by aldehyde reductase: 111563385.
- Sedoheptulose <=> Sedoheptulose 7-phosphate. ATP + Sedoheptulose <=> ADP + Sedoheptulose 7-phosphate (R01844, EC 2.7.1.14). Catalysed by sedoheptulokinase: shpk (129350509).
- D-Glucosamine <=> D-Glucosamine 6-phosphate. ATP + D-Glucosamine <=> ADP + D-Glucosamine 6-phosphate (R01961, EC 2.7.1.1). Catalysed by hexokinase: 111571320, 111576190, 111576191, hk2, 111581369.
- Histamine <=> Imidazole-4-acetaldehyde. Histamine + Oxygen + H2O <=> Imidazole-4-acetaldehyde + Ammonia + Hydrogen peroxide (R02150, EC 1.4.3.22). Catalysed by diamine oxidase: aoc1.
- Imidazole-4-acetaldehyde <=> Imidazole-4-acetate. Imidazole-4-acetaldehyde + NAD+ + H2O <=> Imidazole-4-acetate + NADH + H+ (R04065, EC 1.2.1.3). Catalysed by aldehyde dehydrogenase (NAD+): aldh16a1, aldh2, aldh3a2b, 111581222, 111581226; aldehyde dehydrogenase family 9 member A1: aldh9a1a.1, aldh9a1b; aldehyde dehydrogenase family 7 member A1: aldh7a1.
- Histamine <=> N-Methylhistamine. S-Adenosyl-L-methionine + Histamine <=> S-Adenosyl-L-homocysteine + N-Methylhistamine (R02155, EC 2.1.1.8). Catalysed by histamine N-methyltransferase: 111571844.
- N-Methylhistamine <=> Methylimidazole acetaldehyde. N-Methylhistamine + H2O + Oxygen <=> Methylimidazole acetaldehyde + Ammonia + Hydrogen peroxide (R04674, EC 1.4.3.22, 1.4.3.4). Catalysed by monoamine oxidase: maoa, si:ch211-127i16.2; diamine oxidase: aoc1.
- Methylimidazole acetaldehyde <=> Methylimidazoleacetic acid. Methylimidazole acetaldehyde + NAD+ + H2O <=> Methylimidazoleacetic acid + NADH + H+ (R04996, EC 1.2.1.5). Catalysed by aldehyde dehydrogenase (NAD(P)+): aldh1a3, aldh3b4, aldh3b1, 111581062.
- 5alpha-Pregnane-3,20-dione <=> Progesterone. 5alpha-Pregnane-3,20-dione + NADP+ <=> Progesterone + NADPH + H+ (R02208, EC 1.3.1.22). Catalysed by 3-oxo-5-alpha-steroid 4-dehydrogenase 1: srd5a1; 3-oxo-5-alpha-steroid 4-dehydrogenase 2: 111564580, srd5a2b; 3-oxo-5-alpha-steroid 4-dehydrogenase 3 / polyprenol reductase: srd5a3.
- Prostaglandin H2 <=> Prostaglandin G2. Prostaglandin H2 + Acceptor + H2O <=> Prostaglandin G2 + Reduced acceptor (R00073, EC 1.14.99.1). Catalysed by prostaglandin-endoperoxide synthase 1: pdcl (111569804), ptgs1 (111580397); prostaglandin-endoperoxide synthase 2: ptgs2b (111585762).
- Prostaglandin G2 <=> Arachidonate. Arachidonate + 2 Oxygen <=> Prostaglandin G2 (R01590, EC 1.14.99.1). Catalysed by prostaglandin-endoperoxide synthase 1: pdcl, ptgs1; prostaglandin-endoperoxide synthase 2: ptgs2b.
- Arachidonate <=> Phosphatidylcholine. Phosphatidylcholine + H2O <=> 1-Acyl-sn-glycero-3-phosphocholine + Arachidonate (R01317, EC 3.1.1.4). Catalysed by secretory phospholipase A2: proca1, pla2g3, 111574313, 111574314, 111574315, 111575054, pla2g12b, pla2g10, pla2g12a, 111580366, 111586177, 129347234; phospholipase B1, membrane-associated: plb1, 111578341, si:dkey-177p2.18; cytosolic phospholipase A2: pla2g4ab, 111586157, zmp:0000000629; calcium-independent phospholipase A2: 111588208; HRAS-like suppressor 3: 111576369, 111580109, plaat1l.
- Arachidonate <=> 12(S)-HPETE. Arachidonate + Oxygen <=> 12(S)-HPETE (R01596, EC 1.13.11.31). Catalysed by arachidonate 12-lipoxygenase: alox12 (111564179).
- 12(S)-HPETE <=> Hepoxilin A3 (R07039, EC 5.4.4.7). Catalysed by hydroperoxy icosatetraenoate dehydratase/isomerase: 111570992.
- 12(S)-HPETE <=> Hepoxilin B3 (R07040, EC 5.4.4.7). Catalysed by hydroperoxy icosatetraenoate dehydratase/isomerase: 111570992.
- Arachidonate <=> 14,15-EET. Arachidonate + Oxygen + NADPH + H+ <=> 14,15-EET + NADP+ + H2O (R07048, EC 1.14.14.1). Catalysed by cytochrome P450 family 2 subfamily J: 111564682, 111564718, 111564989, 111564993, 111586280, 111586282.
- 14,15-EET <=> 14,15-DHET. 14,15-EET + H2O <=> 14,15-DHET (R07108, EC 3.3.2.10). Catalysed by soluble epoxide hydrolase / lipid-phosphate phosphatase: ephx2.
- Arachidonate <=> 11,12-EET. Arachidonate + Oxygen + NADPH + H+ <=> 11,12-EET + NADP+ + H2O (R07050, EC 1.14.14.1). Catalysed by cytochrome P450 family 2 subfamily J: 111564682, 111564718, 111564989, 111564993, 111586280, 111586282.
- 11,12-EET <=> 11,12-DHET. 11,12-EET + H2O <=> 11,12-DHET (R07109, EC 3.3.2.10). Catalysed by soluble epoxide hydrolase / lipid-phosphate phosphatase: ephx2.
- Arachidonate <=> 8,9-EET. Arachidonate + Oxygen + NADPH + H+ <=> 8,9-EET + NADP+ + H2O (R07051, EC 1.14.14.1). Catalysed by cytochrome P450 family 2 subfamily J: 111564682, 111564718, 111564989, 111564993, 111586280, 111586282.
- 8,9-EET <=> 8,9-DHET. 8,9-EET + H2O <=> 8,9-DHET (R07110, EC 3.3.2.10). Catalysed by soluble epoxide hydrolase / lipid-phosphate phosphatase: ephx2.
- Arachidonate <=> 5,6-EET. Arachidonate + Oxygen + NADPH + H+ <=> 5,6-EET + NADP+ + H2O (R07052, EC 1.14.14.1). Catalysed by cytochrome P450 family 2 subfamily J: 111564682, 111564718, 111564989, 111564993, 111586280, 111586282.
- 5,6-EET <=> 5,6-DHET. 5,6-EET + H2O <=> 5,6-DHET (R07111, EC 3.3.2.10). Catalysed by soluble epoxide hydrolase / lipid-phosphate phosphatase: ephx2.
- Arachidonate <=> 8(S)-HPETE. Arachidonate + Oxygen <=> 8(S)-HPETE (R07053, EC 1.13.11.-). Catalysed by arachidonate 15-lipoxygenase (second type) / 8-lipoxygenase (S-type): si:dkey-17e16.9 (111570982), 111570984.
- Prostaglandin H2 <=> Prostaglandin I2 (R02267, EC 5.3.99.4). Catalysed by prostacyclin synthase: ptgis (111575285), 111575521.
- Prostaglandin D2 <=> Prostaglandin H2. Prostaglandin H2 <=> Prostaglandin D2 (R02266, EC 5.3.99.2). Catalysed by prostaglandin-H2 D-isomerase: ptgdsb.1 (111569761), zgc:153704 (111573811), ptgdsa (111586188).
- Thromboxane A2 <=> Prostaglandin H2. Prostaglandin H2 <=> Thromboxane A2 (R02268, EC 5.3.99.5). Catalysed by thromboxane-A synthase: tbxas1 (111575925).
- Nicotinamide-beta-riboside <=> Nicotinamide. Nicotinamide-beta-riboside + Orthophosphate <=> Nicotinamide + alpha-D-Ribose 1-phosphate (R02294, EC 2.4.2.1). Catalysed by purine-nucleoside phosphorylase: 111564906, pnp4b, pnp5a, pnp4a, pnp6.
- Nicotinamide-beta-riboside <=> Nicotinamide D-ribonucleotide. Nicotinamide D-ribonucleotide + H2O <=> Nicotinamide-beta-riboside + Orthophosphate (R02323, EC 3.1.3.5). Catalysed by 5'-nucleotidase: 111562645, nt5c2a, 111566196, nt5c1aa, nt5c2l1, nt5c2b, 111571616, 111577961, 111583148; 5'-nucleotidase: nt5e.
- Nicotinamide D-ribonucleotide <=> NAD+. NAD+ + H2O <=> AMP + Nicotinamide D-ribonucleotide (R00103, EC 3.6.1.22, 3.6.1.9). Catalysed by ectonucleotide pyrophosphatase/phosphodiesterase family member 1/3: 111571913, enpp1; NAD+ diphosphatase: nudt12, nudt13.
- Nicotinamide D-ribonucleotide <=> NAD+. ATP + Nicotinamide D-ribonucleotide <=> Diphosphate + NAD+ (R00137, EC 2.7.7.1, 2.7.7.18). Catalysed by nicotinamide mononucleotide adenylyltransferase: nmnat1, nmnat3, nmnat2.
- Nicotinamide D-ribonucleotide <=> Nicotinamide. Nicotinamide D-ribonucleotide + Diphosphate <=> Nicotinamide + 5-Phospho-alpha-D-ribose 1-diphosphate (R01271, EC 2.4.2.12). Catalysed by nicotinamide phosphoribosyltransferase: nampt2 (111576719), nampt1 (111578827).
- Nicotinamide-beta-riboside <=> Nicotinamide D-ribonucleotide. ATP + Nicotinamide-beta-riboside <=> ADP + Nicotinamide D-ribonucleotide (R02324, EC 2.7.1.22). Catalysed by nicotinamide/nicotinate riboside kinase: 111562845, 111565523, 111565693, mibp2, 111568202, mibp.
- Bilirubin <=> Bilirubin beta-diglucuronide. 2 UDP-glucuronate + Bilirubin <=> 2 UDP + Bilirubin beta-diglucuronide (R02389, EC 2.4.1.17). Catalysed by glucuronosyltransferase: ugt5g1, 111565959, 111565989, 111571303, 111571628, 111571637, 111571652, 111571828, 111572364, 111572424, 111572425, 111572426, 111572428, 111572429, 111572430, 111580316, 111580317, 111580318, 111580387, 111580425, ugt2b3, 111587557, 111587619, 129347254.
- Bilirubin <=> Biliverdin. Bilirubin + NAD+ <=> Biliverdin + NADH + H+ (R02391, EC 1.3.1.24). Catalysed by biliverdin reductase: blvra (111570374); biliverdin reductase / flavin reductase: blvrb (111586211).
- Bilirubin <=> Biliverdin. Bilirubin + NADP+ <=> Biliverdin + NADPH + H+ (R02393, EC 1.3.1.24). Catalysed by biliverdin reductase: blvra; biliverdin reductase / flavin reductase: blvrb.
- Cysteamine <=> Hypotaurine. Cysteamine + Oxygen <=> Hypotaurine (R02467, EC 1.13.11.19). Catalysed by cysteamine dioxygenase: adob (111562823), adoa (111569200).
- Deoxycytidine <=> Deoxyuridine. Deoxycytidine + H2O <=> Deoxyuridine + Ammonia (R02485, EC 3.5.4.5). Catalysed by cytidine deaminase: zgc:103586, cdab.
- Deoxyuridine <=> dUMP. ATP + Deoxyuridine <=> ADP + dUMP (R02099, EC 2.7.1.21). Catalysed by thymidine kinase: tk2, tk1.
- Deoxyuridine <=> dUMP. dUMP + H2O <=> Deoxyuridine + Orthophosphate (R02102, EC 3.1.3.5, 3.1.3.89). Catalysed by 5'-nucleotidase: 111562645, nt5c2a, 111566196, nt5c1aa, nt5c2l1, nt5c2b, 111571616, 111577961, 111583148; 5'-deoxynucleotidase: hddc2; 5'-nucleotidase: nt5e.
- Deoxyuridine <=> Uracil. Deoxyuridine + Orthophosphate <=> Uracil + 2-Deoxy-D-ribose 1-phosphate (R02484, EC 2.4.2.3, 2.4.2.1). Catalysed by uridine phosphorylase: upp1, upp2; purine-nucleoside phosphorylase: 111564906, pnp4b, pnp5a, pnp4a, pnp6.
- (R)-Lactaldehyde <=> Methylglyoxal. (R)-Lactaldehyde + NAD+ <=> Methylglyoxal + NADH + H+ (R02527, EC 1.1.1.79). Catalysed by glyoxylate/hydroxypyruvate reductase: grhprb, grhpra.
- (R)-S-Lactoylglutathione <=> Methylglyoxal. (R)-S-Lactoylglutathione <=> Glutathione + Methylglyoxal (R02530, EC 4.4.1.5). Catalysed by lactoylglutathione lyase: glo1 (111563336), 111574553.
- Prostaglandin F2alpha <=> Prostaglandin E2. Prostaglandin F2alpha + NADP+ <=> Prostaglandin E2 + NADPH + H+ (R02581, EC 1.1.1.184, 1.1.1.189). Catalysed by carbonyl reductase 1: 111579487, 111579488, 111579490.
- Prostaglandin E2 <=> Prostaglandin H2. Prostaglandin H2 <=> Prostaglandin E2 (R02265, EC 5.3.99.3). Catalysed by microsomal prostaglandin-E synthase 2: ptgesl (111585560); microsomal prostaglandin-E synthase 1: ptges (111564098); cytosolic prostaglandin-E synthase: ptges3a (111576522), ptges3b (111583794).
- N-Trimethyl-2-aminoethylphosphonate <=> CMP-N-trimethyl-2-aminoethylphosphonate. CTP + N-Trimethyl-2-aminoethylphosphonate <=> Diphosphate + CMP-N-trimethyl-2-aminoethylphosphonate (R02590, EC 2.7.7.15). Catalysed by choline-phosphate cytidylyltransferase: pcyt1bb, pcyt1aa, pcyt1ba.
- CMP-N-trimethyl-2-aminoethylphosphonate <=> Diacylglyceryl-N-trimethyl-2-aminoethylphosphonate. CMP-N-trimethyl-2-aminoethylphosphonate + 1,2-Diacyl-sn-glycerol <=> CMP + Diacylglyceryl-N-trimethyl-2-aminoethylphosphonate (R04922, EC 2.7.8.2). Catalysed by diacylglycerol cholinephosphotransferase: chpt1; choline/ethanolamine phosphotransferase: cept1b.
- beta-D-Fructose 2,6-bisphosphate <=> beta-D-Fructose 6-phosphate. beta-D-Fructose 2,6-bisphosphate + H2O <=> beta-D-Fructose 6-phosphate + Orthophosphate (R02731, EC 3.1.3.46). Catalysed by 6-phosphofructo-2-kinase / fructose-2,6-biphosphatase 3: pfkfb3 (111579098); fructose-2,6-bisphosphatase: 111572106, tigarb (111584036).
- beta-D-Fructose 6-phosphate <=> alpha-D-Glucose 6-phosphate. alpha-D-Glucose 6-phosphate <=> beta-D-Fructose 6-phosphate (R02740, EC 5.3.1.9). Catalysed by glucose-6-phosphate isomerase: gpib, 111578303.
- 2-Deoxy-D-ribose 1-phosphate <=> 2-Deoxy-D-ribose 5-phosphate (R02749, EC 5.4.2.7). Catalysed by phosphoglucomutase / phosphopentomutase: pgm2.
- 2-Deoxy-D-ribose 5-phosphate <=> D-Glyceraldehyde 3-phosphate. 2-Deoxy-D-ribose 5-phosphate <=> D-Glyceraldehyde 3-phosphate + Acetaldehyde (R01066, EC 4.1.2.4). Catalysed by deoxyribose-phosphate aldolase: dera (111579291).
- 2-Deoxy-D-ribose 5-phosphate <=> Deoxyribose. 2-Deoxy-D-ribose 5-phosphate + ADP <=> Deoxyribose + ATP (R02750, EC 2.7.1.15). Catalysed by ribokinase: rbks.
- 3-Oxoacyl-[acyl-carrier protein] <=> (3R)-3-Hydroxyacyl-[acyl-carrier protein]. (3R)-3-Hydroxyacyl-[acyl-carrier protein] + NADP+ <=> 3-Oxoacyl-[acyl-carrier protein] + NADPH + H+ (R02767, EC 1.1.1.-). Catalysed by carbonyl reductase 4 / 3-oxoacyl-[acyl-carrier protein] reductase beta subunit: cbr4.
- (3R)-3-Hydroxyacyl-[acyl-carrier protein] <=> trans-2,3-Dehydroacyl-[acyl-carrier protein]. (3R)-3-Hydroxyacyl-[acyl-carrier protein] <=> trans-2,3-Dehydroacyl-[acyl-carrier protein] + H2O (R10208, EC 4.2.1.-). Catalysed by 3-hydroxyacyl-thioester dehydratase, animal type: 111575280, 111581695, 111584987.
- P1,P4-Bis(5'-xanthosyl) tetraphosphate <=> XTP. P1,P4-Bis(5'-xanthosyl) tetraphosphate + H2O <=> XTP + Xanthosine 5'-phosphate (R02805, EC 3.6.1.17). Catalysed by bis(5'-nucleosidyl)-tetraphosphatase: nudt2.
- XTP <=> Xanthosine 5'-phosphate. XTP + H2O <=> Xanthosine 5'-phosphate + Diphosphate (R02720, EC 3.6.1.66). Catalysed by XTP/dITP diphosphohydrolase: itpa.
- 21-Deoxycortisol <=> Cortisol. 21-Deoxycortisol + [Reduced NADPH---hemoprotein reductase] + Oxygen <=> Cortisol + [Oxidized NADPH---hemoprotein reductase] + H2O (R02838, EC 1.14.14.16). Catalysed by steroid 21-monooxygenase: cyp21a2.
- 5-Hydroxyindoleacetaldehyde <=> Serotonin. Serotonin + H2O + Oxygen <=> 5-Hydroxyindoleacetaldehyde + Ammonia + Hydrogen peroxide (R02908, EC 1.4.3.4). Catalysed by monoamine oxidase: maoa, si:ch211-127i16.2.
- Pantetheine <=> Pantetheine 4'-phosphate. ATP + Pantetheine <=> ADP + Pantetheine 4'-phosphate (R02971, EC 2.7.1.33). Catalysed by type II pantothenate kinase: pank1a, pank2.
- Leukotriene B4 <=> Leukotriene A4. Leukotriene A4 + H2O <=> Leukotriene B4 (R03057, EC 3.3.2.6). Catalysed by leukotriene-A4 hydrolase: lta4h (111570872).
- Leukotriene A4 <=> 5(S)-HPETE. 5(S)-HPETE <=> Leukotriene A4 + H2O (R03058, EC 1.13.11.34). Catalysed by arachidonate 5-lipoxygenase: alox5a (111564375).
- 5(S)-HPETE <=> Arachidonate. Arachidonate + Oxygen <=> 5(S)-HPETE (R01595, EC 1.13.11.34). Catalysed by arachidonate 5-lipoxygenase: alox5a.
- 5(S)-HPETE <=> 5(S)-HETE. 2 Glutathione + 5(S)-HPETE <=> Glutathione disulfide + 5(S)-HETE + H2O (R07034, EC 1.11.1.12). Catalysed by phospholipid-hydroperoxide glutathione peroxidase: gpx4a, 111571007.
- Leukotriene C4 <=> Leukotriene A4. Leukotriene A4 + Glutathione <=> Leukotriene C4 (R03059, EC 4.4.1.20). Catalysed by leukotriene-C4 synthase: ltc4s (111581646).
- 3-Mercaptolactate <=> Mercaptopyruvate. 3-Mercaptolactate + NAD+ <=> Mercaptopyruvate + NADH + H+ (R03104, EC 1.1.1.27). Catalysed by L-lactate dehydrogenase: ldhbb, ldhba, ldha.
- N-Formyl-L-aspartate <=> L-Aspartate. N-Formyl-L-aspartate + H2O <=> Formate + L-Aspartate (R00526, EC 3.5.1.15). Catalysed by aspartoacylase: aspa.
- 4-Trimethylammoniobutanal <=> 4-Trimethylammoniobutanoate. 4-Trimethylammoniobutanal + NAD+ + H2O <=> 4-Trimethylammoniobutanoate + NADH + H+ (R03283, EC 1.2.1.3, 1.2.1.47). Catalysed by aldehyde dehydrogenase (NAD+): aldh16a1, aldh2, aldh3a2b, 111581222, 111581226; aldehyde dehydrogenase family 9 member A1: aldh9a1a.1, aldh9a1b; aldehyde dehydrogenase family 7 member A1: aldh7a1.
- Pseudouridine <=> Pseudouridine 5'-phosphate. ATP + Pseudouridine <=> ADP + Pseudouridine 5'-phosphate (R03315, EC 2.7.1.83). Catalysed by pseudouridylate synthase / pseudouridine kinase: zgc:136858.
- D-myo-Inositol 1,3-bisphosphate <=> Inositol 1-phosphate. D-myo-Inositol 1,3-bisphosphate + H2O <=> Inositol 1-phosphate + Orthophosphate (R03330, EC 3.1.3.64). Catalysed by myotubularin: mtm1.
- Protein lysine <=> Procollagen 5-hydroxy-L-lysine. Protein lysine + 2-Oxoglutarate + Oxygen <=> Procollagen 5-hydroxy-L-lysine + Succinate + CO2 (R03376, EC 1.14.11.4). Catalysed by procollagen-lysine,2-oxoglutarate 5-dioxygenase 1: plod1a (111574437); procollagen-lysine,2-oxoglutarate 5-dioxygenase 2: plod2 (111565053); lysyl hydroxylase/galactosyltransferase/glucosyltransferase: plod3 (111567088).
- Procollagen 5-hydroxy-L-lysine <=> 5-(D-Galactosyloxy)-L-lysine-procollagen. UDP-alpha-D-galactose + Procollagen 5-hydroxy-L-lysine <=> UDP + 5-(D-Galactosyloxy)-L-lysine-procollagen (R03380, EC 2.4.1.50). Catalysed by collagen beta-1,O-galactosyltransferase: cercam (111567013), 111569912, colgalt2b (111571117), colgalt1a (111573686), colgalt2a (111583440); lysyl hydroxylase/galactosyltransferase/glucosyltransferase: plod3.
- L-Hydroxylysine <=> 5-Phosphooxy-L-lysine. GTP + L-Hydroxylysine <=> GDP + 5-Phosphooxy-L-lysine (R03378, EC 2.7.1.81). Catalysed by hydroxylysine kinase: hykk.2 (111575601), 118471032.
- 5-Phosphooxy-L-lysine <=> L-2-Aminoadipate 6-semialdehyde. 5-Phosphooxy-L-lysine + H2O <=> L-2-Aminoadipate 6-semialdehyde + Ammonia + Orthophosphate (R10270, EC 4.2.3.134). Catalysed by 5-phosphonooxy-L-lysine phospho-lyase: phykpl (111573434).
- 1-(1-Alkenyl)-sn-glycero-3-phosphoethanolamine <=> sn-Glycero-3-phosphoethanolamine. 1-(1-Alkenyl)-sn-glycero-3-phosphoethanolamine + H2O <=> Aldehyde + sn-Glycero-3-phosphoethanolamine (R03415, EC 3.3.2.2). Catalysed by alkenylglycerophosphocholine hydrolase: tmem86b (111565373), tmem86a (111578065).

Name of this pathway: Metabolic pathways - Amphiprion ocellaris (clown anemonefish)
KEGG pathway aoce01100
